One subsystem of 207340.11 (emmamglass/ProbioticsAndWomensHealth), a genome-scale metabolic model of Roseomonas mucosa: 25 reactions and 39 genes.
The model file names no subsystems; reactions are grouped by the subsystem or pathway that their identifiers have in BiGG, VMH, KEGG or MetaCyc, so a group may be only a fragment of its pathway.
Gene identifiers with a prefix, such as dpt:Deipr_1402, appear to be sequence matches in KEGG and can belong to other species.

- S-Adenosyl-L-methionine + 2-Octaprenyl-3-methyl-5-hydroxy-6-methoxy-1,4-benzoquinone <-> S-Adenosyl-homocysteine + Ubiquinone-8 + 3 H+ in the cytosol. R05614 (EC 2.1.1.64), encoded by dpt:Deipr_1402 or smon:AWR27_14050 or rec:RHECIAT_CH0001616 or bmf:BAB1_1085 or rmuc:FOB66_09520 or ccn:H924_05950 or dac:Daci_4717 or vbh:CMV30_13695.
- 2-Octaprenyl-6-hydroxyphenol + S-Adenosyl-L-methionine <-> 2-Octaprenyl-6-methoxyphenol + S-Adenosyl-homocysteine + H+ in the cytosol. S-Adenosyl-L-Methionine:3-(All-Trans-Octaprenyl)Benzene-1,2-Diol 2-O-Methyltransferase (EC 2.1.1.222), encoded by dpt:Deipr_1402 or smon:AWR27_14050 or rec:RHECIAT_CH0001616 or bmf:BAB1_1085 or rmuc:FOB66_09520 or ccn:H924_05950 or dac:Daci_4717 or vbh:CMV30_13695.
- 3-Polyprenylcatechol + S-Adenosyl-L-methionine <-> 2-Polyprenyl-6-methoxyphenol + S-Adenosyl-homocysteine + H+ in the cytosol. S-Adenosyl-L-Methionine:3-Polyprenylcatechol 1-O-Methyltransferase; (EC 2.1.1.-, 2.1.1.222), encoded by dpt:Deipr_1402 or smon:AWR27_14050 or rec:RHECIAT_CH0001616 or bmf:BAB1_1085 or rmuc:FOB66_09520 or ccn:H924_05950 or dac:Daci_4717 or vbh:CMV30_13695.
- 2-Polyprenyl-3-methyl-5-hydroxy-6-methoxy-1,4-benzoquinone + S-Adenosyl-L-methionine <-> Q + S-Adenosyl-homocysteine in the cytosol. R08781 (EC 2.1.1.114, 2.1.1.64), encoded by dpt:Deipr_1402 or smon:AWR27_14050 or rec:RHECIAT_CH0001616 or bmf:BAB1_1085 or rmuc:FOB66_09520 or ccn:H924_05950 or dac:Daci_4717 or vbh:CMV30_13695.
- S-Adenosyl-L-methionine + 2-Polyprenyl-6-methoxy-1,4-benzoquinone <-> 2-Polyprenyl-3-methyl-6-methoxy-1,4-benzoquinone + S-Adenosyl-homocysteine + H+ in the cytosol. R08774 (EC 2.1.1.201), encoded by scx:AS200_01630 or thef:E1B22_09945 or sutt:SUTMEG_02280 or aep:AMC99_01272 or ros:CTJ15_04850.
- 2dmmq7 + S-Adenosyl-L-methionine <-> S-Adenosyl-homocysteine + H+ + mql7 in the cytosol. S-Adenosyl-L-Methione:Demethylmenaquinone Methyltransferase (EC 2.1.1.163), encoded by scx:AS200_01630 or thef:E1B22_09945 or sutt:SUTMEG_02280 or aep:AMC99_01272 or ros:CTJ15_04850.
- Demethylmenaquinol + S-Adenosyl-L-methionine <-> S-Adenosyl-homocysteine + H+ + Menaquinol in the cytosol. S-adenosyl-L-methione:demethylmenaquinol methyltransferase (EC 2.1.1.163), encoded by scx:AS200_01630 or thef:E1B22_09945 or sutt:SUTMEG_02280 or aep:AMC99_01272 or ros:CTJ15_04850.
- NADH + H+ + mql7 <-> NAD + Menaquinol in the cytosol. Nadh:Menaquinone Oxidoreductase (EC 1.6.5.2), encoded by frn:F1C15_08920 or ros:CTJ15_10440 or dat:HRM2_16600 or chry:CEY12_10050 or esj:SJ05684_b55300 or pact:CA264_10595.
- O2 + 2-Polyprenyl-6-methoxyphenol <-> 2-Polyprenyl-6-methoxy-1,4-benzoquinone + H2O in the cytosol. R08773 (EC 1.14.13.-), encoded by rmuc:FOB66_19010.
- 2-Octaprenylphenol + NADPH + O2 + H+ -> 2-Octaprenyl-6-hydroxyphenol + H2O + NADP in the cytosol. rxn03394 (EC 1.14.13.-), encoded by rmuc:FOB66_08820.
- 2-Polyprenylphenol + NADPH + O2 + H+ <-> H2O + NADP + 3-Polyprenylcatechol in the cytosol. 2-polyprenylphenol,NADPH:oxygen oxidoreductase (6-hydroxylating), encoded by rmuc:FOB66_08820.
- Succinylbenzoate + ATP + CoA -> Succinylbenzoyl-CoA + PPi + AMP + H+ in the cytosol. O-Succinylbenzoate:CoA ligase (AMP-forming) (EC 6.2.1.26), encoded by mfu:LILAB_25630 or tro:trd_A0308.
- 2-Oxoglutarate + L-Tyrosine <-> L-Glutamate + p-hydroxyphenylpyruvate in the cytosol. Tyrosine Transaminase (EC 2.6.1.1, 2.6.1.5, 2.6.1.57), encoded by apre:CNX65_32605 or hadh:FRZ61_48780 or rmuc:FOB66_13030 or mlv:CVS47_02478 or pmut:DPM13_18890 or rmuc:FOB66_21250 or rmuc:FOB66_13035.
- O2 + p-hydroxyphenylpyruvate -> CO2 + Homogentisate in the cytosol. 4-Hydroxyphenylpyruvate-Dioxygenase-Rxn.E (EC 1.13.11.27), encoded by rmuc:FOB66_21640 or rmuc:FOB66_21320.
- Dehypoxanthine futalosine -> Cyclic de-hypoxanthine futalosine + 2 H+ in the cytosol. R08588 (EC 1.21.-.-), encoded by tts:Ththe16_1102.
- delta-Tocopherol + S-Adenosyl-L-methionine -> beta-Tocopherol + S-Adenosyl-homocysteine + H+ in the cytosol. RXN-2562 (EC 2.1.1.95), encoded by moc:BB934_00915.
- gamma-Tocopherol + S-Adenosyl-L-methionine -> Vitamin E + S-Adenosyl-homocysteine + H+ in the cytosol. S-adenosyl-L-methionine:gamma-tocopherol 5-O-methyltransferase (EC 2.1.1.95), encoded by moc:BB934_00915.
- 2-Octaprenyl-6-methoxy-1,4-benzoquinone + S-Adenosyl-L-methionine -> 2-Octaprenyl-3-methyl-6-methoxy-1,4-benzoquinone + S-Adenosyl-homocysteine + H+ in the cytosol. rxn03397_c (EC 2.1.1.201), encoded by scx:AS200_01630 or thef:E1B22_09945 or sutt:SUTMEG_02280 or aep:AMC99_01272 or ros:CTJ15_04850.
- Demethylphylloquinone + S-Adenosyl-L-methionine -> Vitamin K1 + S-Adenosyl-homocysteine + H+ in the cytosol. rxn04674 (EC 2.1.1.163), encoded by scx:AS200_01630 or thef:E1B22_09945 or sutt:SUTMEG_02280 or aep:AMC99_01272 or ros:CTJ15_04850.
- 4-Hydroxybenzoyl-CoA + H2O -> CoA + H+ + 4-Hydroxybenzoate in the cytosol. 4-Hydroxybenzoyl-CoA hydrolase (EC 3.1.2.23), encoded by abo:ABO_0754.
- 4-Hydroxybenzoate + Farnesylfarnesylgeraniol -> 3-Octaprenyl-4-hydroxybenzoate + PPi + H+ in the cytosol. All-Trans-Octaprenyl-Diphosphate:4-Hydroxybenzoate 3-Octaprenyltransferase (EC 2.5.1.-, 2.5.1.39), encoded by rmuc:FOB66_18640.
- Polyprenyl diphosphate + 4-Hydroxybenzoate <-> 4-Hydroxy-3-polyprenylbenzoate + PPi + H+ in the cytosol. Polyisopentenylpyrolinate:4-hydroxybenzoate nonaprenyltransferase (EC 2.5.1.-, 2.5.1.39), encoded by rmuc:FOB66_18640.
- 2-Succinyl-5-enolpyruvyl-6-hydroxy-3-cyclohexene-1-carboxylate -> SHCHC + Pyruvate in the cytosol. 5-Enolpyruvoyl-6-Hydroxy-2-Succinylcyclohex-3-Ene-1-Carboxylate Pyruvate-Lyase [(1R,6R)-6-Hydroxy-2-Succinylcyclohexa-2,4-Diene-1-Carboxylate-Forming] (EC 4.2.99.20), encoded by sti:Sthe_3023.
- 2-Methyl-6-phytylquinol + S-Adenosyl-L-methionine -> 2,3-Dimethyl-5-phytylquinol + S-Adenosyl-homocysteine + H+ in the cytosol. R07501 (EC 2.1.1.-, 2.1.1.295), encoded by micb:MicB006_2026.
- Chorismate <-> Isochorismate in the cytosol. Menf (EC 5.4.4.2, 5.4.99.6), encoded by rmuc:FOB66_22400.

Subsystem: Ubiquinone and other terpenoid-quinone biosynthesis